AGORA2 Bacillus cereus VD214: Pyruvate metabolism
Organism: Bacillus cereus VD214
23 reactions and 51 genes.

1. aldehyde dehydrogenase (aminoacetaldehyde, nad[c]), EC 1.2.1.3
   Aminoacetaldehyde + H2O + NAD+ <-> Glycine + 2 H+ + NADH  (cytosol)
   Genes: WP_000227308.1 or WP_000716471.1 or IKI_RS02345 or WP_000028365.1 or IKI_RS14590 or IKI_RS03845

2. (R)-Acetoin racemase
   (R)-Acetoin <-> (S)-Acetoin  (cytosol)
   Genes: IKI_RS16565 or WP_000589965.1

3. 2-Oxogluterate synthase, EC 1.2.4.2, 1.8.1.4, 2.3.1.61
   CO2 + NADH + Succinyl-CoA -> 2-Oxoglutarate + CoA + NAD+  (cytosol)
   Genes: IKI_RS03720 or IKI_RS03715

4. alcohol dehydrogenase (glycerol), EC 1.1.1.1
   D-Glyceraldehyde + H+ + NADH <-> Glycerol + NAD+  (cytosol)
   Genes: WP_000643940.1 or IKI_RS08570 or WP_001158487.1 or WP_000645240.1 or WP_001215030.1 or IKI_RS19195 or IKI_RS10445

5. alcohol dehydrogenase (butanol), EC 1.1.1.-
   butanol + NAD+ <-> Butanal + H+ + NADH  (cytosol)
   Genes: unknown gene and (WP_001179087.1 or IKI_RS15835)

6. S lactate acetaldehyde lyase formate forming
   L-lactate -> Acetaldehyde + Formate  (cytosol)
   Genes: IKI_RS06475

7. acetaldehyde dehydrogenase (acetylating), EC 1.2.1.10
   Acetaldehyde + CoA + NAD+ <-> Acetyl-CoA + H+ + NADH  (cytosol)
   Genes: IKI_RS19195

8. Acetyl-CoA:carbon-dioxide ligase (ADP-forming), EC 6.4.1.2
   Acetyl-CoA + Carboxybiotin-carboxyl-carrier protein -> Holocarboxylase (biotin covalent bound to Lys residue of apoC) + Malonyl-CoA  (cytosol)
   Genes: (IKI_RS12925 or IKI_RS20275) and IKI_RS20280

9. phosphotransacetylase, EC 2.3.1.8
   Acetyl-CoA + phosphate <-> Acetyl phosphate + CoA  (cytosol)
   Genes: IKI_RS24245 or WP_000067215.1

10. acetate kinase, EC 2.7.2.1
   Acetate + ATP <-> Acetyl phosphate + ADP  (cytosol)
   Genes: IKI_RS20460 or WP_000034585.1

11. D-Lactate Dehydrogenase, EC 1.1.1.28
   D-lactate + NAD+ <-> H+ + NADH + Pyruvate  (cytosol)

12. 2-aceto-2-hydroxybutanoate synthase, EC 2.2.1.6
   2-Oxobutanoate + H+ + Pyruvate -> (S)-2-Aceto-2-hydroxybutanoate + CO2  (cytosol)
   Genes: WP_000392597.1 or WP_000095849.1 or WP_000103539.1 or WP_000019908.1

13. pyruvate formate lyase, EC 2.3.1.54
   CoA + Pyruvate -> Acetyl-CoA + Formate  (cytosol)
   Genes: IKI_RS27050 or IKI_RS27055

14. pyruvate oxidase, EC 1.2.2.2
   H2O + Pyruvate + Ubiquinone-8 -> Acetate + CO2 + Ubiquinol-8  (cytosol)
   Genes: IKI_RS09105

15. Pyrophosphate:acetate phosphotransferase
   Acetate + Diphosphate -> Acetyl phosphate + phosphate  (cytosol)
   Genes: WP_000113959.1 or IKI_RS26630

16. pyruvate decarboxylase, EC 4.1.1.1
   H+ + Pyruvate -> Acetaldehyde + CO2  (cytosol)
   Genes: IKI_RS09525 or IKI_RS09525

17. pyruvate oxidase, EC 1.2.3.3
   H+ + O2 + phosphate + Pyruvate -> Acetyl phosphate + CO2 + Hydrogen peroxide  (cytosol)
   Genes: WP_000467253.1

18. L-Lactate dehydrogenase, irreversible
   2 Ferricytochrome c + L-lactate -> 2 Ferrocytochrome C + 2 H+ + Pyruvate  (cytosol)
   Genes: WP_000828231.1 or IKI_RS06780 or IKI_RS21645 or IKI_RS22265 or WP_000715319.1 or WP_000715347.1

19. L-Lactate dehydrogenase (ubiquinone), EC 1.1.2.3
   L-lactate + Ubiquinone-8 -> Pyruvate + Ubiquinol-8  (cytosol)
   Genes: IKI_RS06780 or WP_000828231.1 or WP_000715347.1 or WP_000715319.1 or IKI_RS22265 or IKI_RS21645

20. L-Lactate dehydrogenase (menaquinone), EC 1.1.2.3
   L-lactate + Menaquinone 8 -> Menaquinol 8 + Pyruvate  (cytosol)
   Genes: IKI_RS22265 or IKI_RS21645 or WP_000715319.1 or WP_000715347.1 or WP_000828231.1 or IKI_RS06780

21. Malic Enzyme (NADP), EC 1.1.1.40
   L-malate + NADP+ -> CO2 + NADPH + Pyruvate  (cytosol)
   Genes: IKI_RS27475 or IKI_RS20290

22. Methylglyoxal Synthase, EC 4.2.3.3
   Dihydroxyacetone phosphate -> methylglyoxal + phosphate  (cytosol)
   Genes: WP_000684758.1 or IKI_RS05105

23. Lactoylglutathione Lyase, EC 4.4.1.5
   Reduced glutathione + methylglyoxal -> (R)-S-lactoylglutathionate(1-)  (cytosol)
   Genes: IKI_RS01745 or IKI_RS12905 or IKI_RS23400

Genes: WP_000227308.1, WP_000716471.1, IKI_RS02345, WP_000028365.1, IKI_RS14590, IKI_RS03845, IKI_RS19195, IKI_RS12925, IKI_RS20275, IKI_RS20280, WP_000392597.1, WP_000095849.1, WP_000103539.1, WP_000019908.1, IKI_RS20460, WP_000034585.1, IKI_RS16565, WP_000589965.1, IKI_RS03720, IKI_RS03715, WP_000643940.1, IKI_RS08570, WP_001158487.1, WP_000645240.1, WP_001215030.1, IKI_RS10445, WP_001179087.1, IKI_RS15835, IKI_RS06475, IKI_RS01745, IKI_RS12905, IKI_RS23400, WP_000828231.1, IKI_RS06780, IKI_RS21645, IKI_RS22265, WP_000715319.1, WP_000715347.1, IKI_RS27475, IKI_RS20290, WP_000684758.1, IKI_RS05105, IKI_RS27050, IKI_RS27055, IKI_RS09105, WP_000113959.1, IKI_RS26630, IKI_RS24245, WP_000067215.1, IKI_RS09525, WP_000467253.1